Putida_base (Unsaif/metabolic_modelling_advancements), a genome-scale metabolic model of an organism or community that the file does not name: subsystems with one or two reactions
The model file names no subsystems; reactions are grouped by the subsystem or pathway that their identifiers have in BiGG, VMH, KEGG or MetaCyc, so a group may be only a fragment of its pathway.

Benzoate degradation
1. 3-oxoadipyl-CoA thiolase (3OXCOAT), EC 2.3.1.174
   CoA + 3-Oxoadipyl-CoA -> Acetyl-CoA + Succinyl-CoA  (cytosol)
   Genes: NP_743536.1 or NP_745423.1 or NP_746745.1

Urea cycle and metabolism of amino groups
1. 4-Aminobutyraldehyde:NAD+ oxidoreductase (4ABUTD), EC 1.2.1.3
   4-Aminobutanal + H2O + NADP+ -> 4-Aminobutanoate + 2 H+ + NADPH  (cytosol)
   Genes: NP_743791.1

Aminosugars metabolism
1. Phosphoacetylglucosamine mutase (ACGAMPM), EC 5.4.2.3
   N-Acetyl-D-glucosamine 6-phosphate <-> N-Acetyl-D-glucosamine 1-phosphate  (cytosol)

Lipids
1. Acyl CoA dehydrogenase  2 methylbutnoyl CoA (ACOAD20), EC 1.3.99.2
   O2 + 2 2-Methylbutanoyl-CoA -> 2 H2O + 2 Trans-2-Methylbut-2-enoyl-CoA  (cytosol)
   Genes: NP_745369.1 or NP_745857.1

Propanoate metabolism
1. Acetyl-CoA synthase (propionate) (ACS2), EC 6.2.1.17
   ATP + CoA + Propionate (n-C3:0) -> AMP + Propanoyl-CoA + Diphosphate  (cytosol)
   Genes: NP_744500.1 or NP_745215.1
2. (S)-Methylmalonate semialdehyde:NAD+ oxidoreductase (CoA-propanoylating) (MMTSAO), EC 1.2.1.27
   CoA + NAD+ + (S)-Methylmalonate semialdehyde -> CO2 + NADH + Propanoyl-CoA  (cytosol)
   Genes: NP_742760.1 or NP_746776.1

Nucleotides and nucleic acids
1. Deoxycytidine kinase (ADADir), EC 2.7.1.145, 2.7.1.213, 2.7.1.74
   ATP + Deoxycytidine -> ADP + DCMP + H+  (cytosol)
2. Uricase (URIC), EC 1.7.3.3
   2 H2O + O2 + Urate -> Allantoin + CO2 + Hydrogen peroxide  (cytosol)
   Genes: NP_746401.1 or NP_746403.1

Nucleotide Metabolism
1. Adenylate kinase (Inorganic triphosphate) (ADK2), EC 2.7.4.3
   AMP + Inorganic triphosphate <-> ADP + Diphosphate  (cytosol)

Thiamine metabolism
1. 4 amino 5 hydroxymethyl 2 methylpyrimidine synthetase (AHMMPS)
   5-amino-1-(5-phospho-D-ribosyl)imidazole + 2 H+ -> 4-Amino-5-hydroxymethyl-2-methylpyrimidine + Glycolaldehyde + Phosphate  (cytosol)
2. Thiaminase (TMN), EC 3.5.99.2
   H2O + Thiamin -> 4-Amino-5-hydroxymethyl-2-methylpyrimidine + 4-Methyl-5-(2-hydroxyethyl)-thiazole + H+  (cytosol)
   Genes: NP_745330.1

IMP Biosynthesis
1. Phosphoribosylaminoimidazole carboxylase (AIRCr), EC 4.1.1.21
   5-amino-1-(5-phospho-D-ribosyl)imidazole + CO2 <-> 5-amino-1-(5-phospho-D-ribosyl)imidazole-4-carboxylate + H+  (cytosol)
   Genes: NP_747436.1 and NP_747437.1

Glycerolipid metabolism
1. Alcohol dehydrogenase  glycerol  NADP (ALCD19y), EC 1.1.1.72
   D-Glyceraldehyde + H+ + NADPH -> Glycerol + NADP+  (cytosol)
   Genes: NP_745510.1
2. D-Glyceraldehyde dehydrogenase (GLYALDDr), EC 1.2.1.3
   D-Glyceraldehyde + H2O + NAD+ -> (R)-Glycerate + 2 H+ + NADH  (cytosol)
   Genes: NP_743791.1 or NP_745782.1

Redox Metabolism
1. Peroxidase (multiple substrates) (PRDX), EC 1.11.1.7
   Hydrogen peroxide + Methanol -> Formaldehyde + 2 H2O  (cytosol)
   Genes: NP_745804.1
2. Aldehyde dehydrogenase  formaldehyde  NAD (ALDD1), EC 1.2.1.46
   Formaldehyde + H2O + NAD+ -> Formate + 2 H+ + NADH  (cytosol)
   Genes: NP_744574.1 or NP_745782.1

Glycine, serine and threonine metabolism
1. Betaine-aldehyde dehydrogenase (BETALDHx), EC 1.2.1.8
   Betaine aldehyde + H2O + NAD+ -> Glycine betaine + 2 H+ + NADH  (cytosol)
   Genes: NP_745782.1 or NP_747164.1
2. SER AL (SER_AL), EC 4.3.1.19
   L-Serine -> H+ + Pyruvate + Ammonia  (cytosol)
   Genes: NP_745584.1 or NP_747250.1

Alternate Carbon and Nitrogen source, Amines and Polyamines Metabolism
1. Betaine-aldehyde dehydrogenase (BETALDHy), EC 1.2.1.8
   Betaine aldehyde + H2O + NADP+ -> Glycine betaine + 2 H+ + NADPH  (cytosol)
   Genes: NP_745782.1
2. CHOLINE-SULFATASE-RXN (CHOLSH), EC 3.1.6.6
   H2O + Choline sulfate -> Choline + H+ + Sulfate  (cytosol)
   Genes: NP_742247.1

Butanoate metabolism
1. R R  butanediol dehydrogenase (BTDD_RR), EC 1.1.1.4
   NAD+ + R R 2 3 Butanediol <-> H+ + NADH + R Acetoin  (cytosol)
   Genes: NP_742715.1
2. HCO3 equilibration reaction (HCO3E), EC 4.2.1.1
   CO2 + H2O <-> H+ + Bicarbonate  (cytosol)
   Genes: NP_742271.1 (can also be spontaneous)

Aromatic Compounds Degradation, Toluene Pathway
1. Catechol 2 3 dioxygenase (CAT23DOX), EC 1.13.11.2
   O2 + Catechol -> 2-Hydroxymuconate semialdehyde  (cytosol)
2. 2 hydroxymuconic semi aldehyde (HMSH), EC 3.7.1.9
   H2O + 2-Hydroxymuconate semialdehyde -> Formate + 2 H+ + 2-Oxopent-4-enoate  (cytosol)
   Genes: NP_747129.2

Transport, ABC system
1. Choline sulfate ABC transporter (CHOLSabc)
   ATP [cytosol] + H2O [cytosol] + Choline sulfate [periplasm] -> ADP [cytosol] + H+ [cytosol] + Phosphate [cytosol] + Choline sulfate [cytosol]
   Genes: (NP_742245.1 and NP_742246.2) or (NP_743029.1 and NP_743030.1 and NP_743031.1) or (NP_743029.1 and NP_743031.1 and NP_743032.1)
2. Urea transport via ABC system (periplasm) (UREAabcpp)
   ATP [cytosol] + H2O [cytosol] + Urea [periplasm] -> ADP [cytosol] + H+ [cytosol] + Phosphate [cytosol] + Urea [cytosol]
   Genes: NP_746946.1 and NP_746947.2 and NP_746948.1 and NP_746949.1 and NP_746950.1

Pyrimidine metabolism
1. DCTP deaminase (DCTPD2), EC 3.5.4.13
   CTP + H+ + H2O -> Ammonium + UTP  (cytosol)
   Genes: NP_743261.1
2. Nucleoside-triphosphatase (UTP) (NTP7), EC 3.6.1.5
   H2O + UTP -> H+ + Phosphate + UDP  (cytosol)
   Genes: NP_745182.1

Phenylacetyl-CoA pathway
1. 1,2-Dihydroxy-1,2-dihydrophenylacetyl-CoA Hydratase/Isomerase/Ketothiolase complex (DHPACCOAHIT)
   CoA + 2 H2O + 1,2-Dihydroxy-1,2-dihydrophenylacetyl-CoA -> (3S)-3-Hydroxyadipyl-CoA + Acetyl-CoA + H+ + H2  (cytosol)
   Genes: NP_745413.1 and NP_745423.1 and NP_745426.1

Riboflavin metabolism
1. GTP cyclohydrolase II (GTPCII)
   GTP + 3 H2O -> Formate + 2 H+ + Diphosphate + 2 5 Diamino 6 hydroxy 4 5 phosphoribosylamino pyrimidine  (cytosol)
   Genes: NP_742679.3 or NP_742685.1 or NP_745943.1
2. Diaminohydroxyphosphoribosylaminopyrimidine deaminase (DHPPDA)
   H+ + H2O + 2 5 Diamino 6 hydroxy 4 5 phosphoribosylamino pyrimidine -> 5-Amino-6-(5'-phosphoribosylamino)uracil + Ammonium  (cytosol)
   Genes: NP_742677.1

Tetrahydrobiopterin
1. 6,7-dihydropteridine reductase (DHPR), EC 1.5.1.34
   H+ + NADH + 6,7-Dihydrobiopterin -> NAD+ + Tetrahydrobiopterin  (cytosol)
   Genes: NP_744580.1

Methane metabolism
1. Formate dehydrogenase (FDH), EC 1.2.1.2
   Formate + NAD+ -> CO2 + NADH  (cytosol)
   Genes: (NP_742423.1 and NP_742424.1) or (NP_742655.1 and NP_742656.1 and NP_742657.1) or (NP_744332.1 and NP_744333.1 and NP_744334.1 and NP_744335.1)

Wood Ljungadhl Pathway
1. Formate Dehydrogenase(Ferredoxin dependent) (FDH7)
   CO2 + H+ + Ferredoxin (reduced form 4:2) -> Formate + Ferredoxin (oxidized form 4:2)  (cytosol)
   Genes: NP_743241.1

Energy Metabolism
1. Quinon:iron(III) oxidoreductase (FERIRDe)
   2 Fe3+ [extracellular space] + Ubiquinol [cytosol] -> 2 Fe2+ [extracellular space] + 2 H+ [extracellular space] + Ubiquinone [cytosol]

Photosynthesis
1. Ferredoxin---NADP+ reductase (FNOR), EC 1.18.1.2
   H+ + NADP+ + 2 Reduced ferredoxin <-> NADPH + 2 Oxidized ferredoxin  (cytosol)

Membrane Metabolism
1. GGLUCT2
   5 L Glutamyl L alanine -> L-Alanine + 5-Oxoproline  (cytosol)

Glutathione metabolism
1. Glutathione peridoxase (GTHPi), EC 1.11.1.9
   2 Reduced glutathione + Hydrogen peroxide -> Oxidized glutathione + 2 H2O  (cytosol)
   Genes: NP_742938.1 or NP_743843.1 or NP_744029.1
2. 5-Oxoproline amidohydrolase (ATP-hydrolysing) (ir) (OPAH), EC 3.5.2.9
   ATP + 2 H2O + 5-Oxoproline -> ADP + L-Glutamate + H+ + Phosphate  (cytosol)
   Genes: NP_745652.1

Terpenoid backbone biosynthesis
1. Hydroxymethylglutaryl-CoA lyase (HMGL), EC 4.1.3.4
   Hydroxymethylglutaryl CoA -> Acetoacetate + Acetyl-CoA  (cytosol)
   Genes: NP_745534.1 or NP_745677.1

Channel-type facilitator
1. Potassium transport out via proton antiport (Kt3r)
   Potassium [cytosol] + H+ [extracellular space] -> H+ [cytosol] + Potassium [extracellular space]
   Genes: NP_744375.1 or NP_744377.1 or NP_744379.1

Starch and sucrose metabolism
1. Alpha glucosidase (MALT), EC 3.2.1.20
   H2O + Maltose -> 2 D-Glucose  (cytosol)
   Genes: NP_746186.1

Fructose and mannose metabolism
1. Mannose 1 phosphate guanylyltransferase (MAN1PT), EC 2.7.7.13
   GTP + H+ + D-Mannose 1-phosphate -> GDP-D-mannose + Diphosphate  (cytosol)
   Genes: NP_742887.1

Polyprenyl Metabolism
1. 2C-methyl-D-erythritol 2,4 cyclodiphosphate dehydratase (MECDPDH)
   2-C-methyl-D-erythritol 2,4-cyclodiphosphate + H+ -> 1-hydroxy-2-methyl-2-(E)-butenyl 4-diphosphate + H2O  (cytosol)
   Genes: NP_743014.1

Inositol phosphate metabolism
1. Myo Inositol 1 phosphate synthase (MI1PS), EC 5.5.1.4
   D-Glucose 6-phosphate -> 1D-myo-Inositol 1-phosphate  (cytosol)
   Genes: NP_743318.1

Other
1. Ammomnium proton dissociation (NH3c)
   H+ + Ammonia <-> Ammonium  (cytosol)
   Genes: none (spontaneous)

Biomass and maintenance functions
1. Nucleoside-triphosphatase (ATP) (NTP1), EC 3.6.4.9
   ATP + H2O -> ADP + H+ + Phosphate  (cytosol)
   Genes: NP_746826.1 or NP_746835.1 or NP_747006.1
2. ATP maintenance requirement (ATPM), EC 3.6.1.15, 3.6.1.3, 3.6.1.5
   ATP + H2O -> ADP + H+ + Phosphate  (cytosol)
   Genes: none (spontaneous)

Nitrite metabolism
1. NTRARz
   Nitrate + Reduced thioredoxin -> H2O + Nitrite + Oxidized thioredoxin  (cytosol)
   Genes: NP_743245.1

Aromatic Acid Breakdown
1. Phenylacetic acid transport via outer membrane porin (PACt1)
   Phenylacetic acid [extracellular space] <-> Phenylacetic acid [periplasm]
   Genes: NP_745414.1

Gluconeogenesis
1. Pyruvate dehydrogenase (lipoamide) (PDHa), EC 1.2.4.1
   H+ + Pyruvate + Lipoamide -> CO2 + S-Acetyldihydrolipoamide  (cytosol)
   Genes: NP_742506.1
2. Pyruvate dehydrogenase (dihydrolipoamide) reversible (PDHbr), EC 2.3.1.12
   CoA + S-Acetyldihydrolipoamide <-> Acetyl-CoA + Dihydrolipoamide  (cytosol)
   Genes: NP_742505.1 or NP_742716.1

Phenylalanine metabolism
1. Phenylacetyl-CoA oxygenase/reductase (PHACOAOR)
   H2 + O2 + Phenylacetyl-CoA -> 1,2-Dihydroxy-1,2-dihydrophenylacetyl-CoA  (cytosol)
   Genes: NP_745417.1 and NP_745418.1 and NP_745419.1 and NP_745420.1 and NP_745421.1

Homogentisate Pathway
1. L-Phenylalanine,tetrahydrobiopterin:oxygen oxidoreductase (4-hydroxylating) Phenylalanine, tyrosine and tryptophan biosynthesis EC:1.14.16.1 (PHETHPTOX)
   O2 + L-Phenylalanine + Tetrahydrobiopterin -> H2O + L-Tyrosine + 6,7-Dihydrobiopterin  (cytosol)
   Genes: NP_746601.1

Respiration
1. Polyphosphate kinase (PPK2r)
   ATP + Diphosphate -> ADP + Inorganic triphosphate  (cytosol)
   Genes: NP_743908.1 or NP_747318.1
2. Polyphosphate kinase (PPKr)
   ATP + Phosphate -> ADP + Diphosphate  (cytosol)
   Genes: NP_743908.1

Amino acids and related molecules
1. 5 deoxyribos 5 ylhomocysteinase (RHCYS), EC 4.4.1.21
   H2O + S-Ribosyl-L-homocysteine -> L-Homocysteine + D-Ribose  (cytosol)

Nucleotides
1. Sulfate adenylyltransferase (SADT), EC 2.7.7.4
   ATP + H+ + Sulfate -> Adenosine 5'-phosphosulfate + Diphosphate  (cytosol)
   Genes: NP_743463.1 and NP_743464.1

Oxidoreduction of electron transfer metabolites
1. Succinyl-coA reductase (NADPH) (SSCOARy), EC 1.2.1.76
   H+ + NADPH + Succinyl-CoA <-> CoA + NADP+ + Succinic semialdehyde  (cytosol)
   Genes: NP_746535.1

SUCC transport
1. Succinate transport via ABC system (SUCCabc)
   ATP [cytosol] + H2O [cytosol] + Succinate [extracellular space] -> ADP [cytosol] + H+ [cytosol] + Phosphate [cytosol] + Succinate [cytosol]
   Genes: NP_743329.1

Lipopolysaccharide biosynthesis
1. DTDP-4-dehydrorhamnose reductase (TDPDRRr), EC 1.1.1.133
   DTDP-L-rhamnose + NADP+ <-> DTDP-4-dehydro-6-deoxy-L-mannose + H+ + NADPH  (cytosol)
   Genes: NP_742664.1

Cofactor and Prosthetic Group Metabolism
1. Hydrogen peroxide reductase (thioredoxin) (THIORDXi), EC 1.11.1.16
   Hydrogen peroxide + Reduced thioredoxin -> 2 H2O + Oxidized thioredoxin  (cytosol)
   Genes: (NP_742674.1 and NP_743395.1) or (NP_743395.1 and NP_747316.1)

Tryptophan metabolism
1. Tryptophan transaminase (TRPTA), EC 2.6.1.27
   2-Oxoglutarate + L-Tryptophan <-> L-Glutamate + Indolepyruvate  (cytosol)
   Genes: NP_746542.1 or NP_746566.1 or NP_747376.1

UREA CYCLE
1. Urease (UREA), EC 3.5.1.5
   2 H+ + H2O + Urea -> CO2 + 2 Ammonium  (cytosol)
   Genes: NP_744987.1 and NP_744988.1 and NP_744989.1

Photorespiration/Glyoxylate Degredation
1. Oxalate decarboxylase (OXADC), EC 4.1.1.2
   H+ + Oxalate -> CO2 + Formate  (cytosol)